Carnitine shuttle (endoplasmic reticular) in Homo sapiens
Subsystem of Generic genome-scale metabolic model of Homo sapiens (WalhoutLab/eFPA), a genome-scale metabolic model of Homo sapiens. It holds 131 reactions and 7 genes.

- CoA + O-acetylcarnitine <=> acetyl-CoA + L-carnitine in the endoplasmic reticulum. HMR_2780 (EC 2.3.1.7), encoded by CRAT. PMID 14598172, 2351134, 6361812, 8132483.
- L-carnitine [cytosol] + O-acetylcarnitine [endoplasmic reticulum] <=> L-carnitine [endoplasmic reticulum] + O-acetylcarnitine [cytosol]. HMR_2778, encoded by SLC22A5. PMID 14598172, 18406340, 6361812, 8132483, 1735445, 1988962, 2351134, 2355017, 7892212.
- L-carnitine [cytosol] + malonyl-carnitin [endoplasmic reticulum] <=> L-carnitine [endoplasmic reticulum] + malonyl-carnitin [cytosol]. HMR_2783, encoded by SLC25A20 or SLC25A29. PMID 14598172, 18406340, 6361812, 8132483, 1735445, 1988962, 2351134, 2355017, 7892212.
- CoA + malonyl-carnitin <=> L-carnitine + malonyl-CoA in the endoplasmic reticulum. HMR_2785 (EC 2.3.1.7), encoded by CRAT. PMID 1735445, 1988962, 2355017, 6361812, 7892212.
- dodecanoylcarnitine [endoplasmic reticulum] + L-carnitine [cytosol] <=> dodecanoylcarnitine [cytosol] + L-carnitine [endoplasmic reticulum]. HMR_2787, encoded by SLC22A5.
- CoA + dodecanoylcarnitine <=> lauroyl-CoA + L-carnitine in the endoplasmic reticulum. HMR_2788 (EC 2.3.1.7), encoded by CRAT.
- L-carnitine [cytosol] + tridecanoylcarnitine [endoplasmic reticulum] <=> L-carnitine [endoplasmic reticulum] + tridecanoylcarnitine [cytosol]. HMR_2789, encoded by SLC22A5.
- CoA + tridecanoylcarnitine <=> L-carnitine + tridecanoyl-CoA in the endoplasmic reticulum. HMR_2790 (EC 2.3.1.7), encoded by CRAT.
- L-carnitine [cytosol] + tetradecanoylcarnitine [endoplasmic reticulum] <=> L-carnitine [endoplasmic reticulum] + tetradecanoylcarnitine [cytosol]. HMR_2791, encoded by SLC22A5.
- CoA + tetradecanoylcarnitine <=> L-carnitine + myristoyl-CoA in the endoplasmic reticulum. HMR_2792 (EC 2.3.1.7), encoded by CRAT.
- L-carnitine [cytosol] + tetradecenoylcarnitine(5) [endoplasmic reticulum] <=> L-carnitine [endoplasmic reticulum] + tetradecenoylcarnitine(5) [cytosol]. HMR_2793, encoded by SLC22A5.
- (9E)-tetradecenoyl-CoA + L-carnitine <=> CoA + tetradecenoylcarnitine(5) in the endoplasmic reticulum. HMR_2794 (EC 2.3.1.7), encoded by CRAT.
- L-carnitine [cytosol] + tetradecenoylcarnitine(7) [endoplasmic reticulum] <=> L-carnitine [endoplasmic reticulum] + tetradecenoylcarnitine(7) [cytosol]. HMR_2795, encoded by SLC22A5.
- (7Z)-tetradecenoyl-CoA + L-carnitine <=> CoA + tetradecenoylcarnitine(7) in the endoplasmic reticulum. HMR_2796 (EC 2.3.1.7), encoded by CRAT.
- L-carnitine [cytosol] + tetradecenoylcarnitine(9) [endoplasmic reticulum] <=> L-carnitine [endoplasmic reticulum] + tetradecenoylcarnitine(9) [cytosol]. HMR_2797, encoded by SLC22A5.
- 5-tetradecenoyl-CoA + L-carnitine <=> CoA + tetradecenoylcarnitine(9) in the endoplasmic reticulum. HMR_2798 (EC 2.3.1.7), encoded by CRAT.
- L-carnitine [cytosol] + pentadecanoylcarnitine [endoplasmic reticulum] <=> L-carnitine [endoplasmic reticulum] + pentadecanoylcarnitine [cytosol]. HMR_2799, encoded by SLC22A5.
- CoA + pentadecanoylcarnitine <=> L-carnitine + pentadecanoyl-CoA in the endoplasmic reticulum. HMR_2800 (EC 2.3.1.7), encoded by CRAT.
- L-carnitine [cytosol] + L-palmitoylcarnitine [endoplasmic reticulum] <=> L-carnitine [endoplasmic reticulum] + L-palmitoylcarnitine [cytosol]. HMR_2801, encoded by SLC22A5. PMID 14598172, 18406340, 6361812, 8132483, 1735445, 1988962, 2351134, 2355017, 7892212, 9399886.
- CoA + L-palmitoylcarnitine <=> L-carnitine + palmitoyl-CoA in the endoplasmic reticulum. HMR_2803 (EC 2.3.1.7), encoded by CRAT. PMID 1735445, 1988962, 2355017, 6361812, 7892212, 7711730.
- hexadecenoylcarnitine(9) [endoplasmic reticulum] + L-carnitine [cytosol] <=> hexadecenoylcarnitine(9) [cytosol] + L-carnitine [endoplasmic reticulum]. HMR_2805, encoded by SLC22A5.
- 7-hexadecenoyl-CoA + L-carnitine <=> CoA + hexadecenoylcarnitine(9) in the endoplasmic reticulum. HMR_2806 (EC 2.3.1.7), encoded by CRAT.
- L-carnitine [cytosol] + palmitoleoyl-carnitine [endoplasmic reticulum] <=> L-carnitine [endoplasmic reticulum] + palmitoleoyl-carnitine [cytosol]. HMR_2807, encoded by SLC22A5. PMID 14598172, 18406340, 6361812, 8132483, 1735445, 1988962, 2351134, 2355017, 7892212.
- CoA + palmitoleoyl-carnitine <=> L-carnitine + palmitoleoyl-CoA in the endoplasmic reticulum. HMR_2809 (EC 2.3.1.7), encoded by CRAT. PMID 1735445, 1988962, 2355017, 6361812, 7892212.
- heptadecanoylcarnitine [endoplasmic reticulum] + L-carnitine [cytosol] <=> heptadecanoylcarnitine [cytosol] + L-carnitine [endoplasmic reticulum]. HMR_2811, encoded by SLC22A5.
- CoA + heptadecanoylcarnitine <=> heptadecanoyl-CoA + L-carnitine in the endoplasmic reticulum. HMR_2812 (EC 2.3.1.7), encoded by CRAT.
- heptadecenoylcarnitine(7) [endoplasmic reticulum] + L-carnitine [cytosol] <=> heptadecenoylcarnitine(7) [cytosol] + L-carnitine [endoplasmic reticulum]. HMR_2813, encoded by SLC22A5.
- (10Z)-heptadecenoyl-CoA + L-carnitine <=> CoA + heptadecenoylcarnitine(7) in the endoplasmic reticulum. HMR_2814 (EC 2.3.1.7), encoded by CRAT.
- heptadecenoylcarnitine(8) [endoplasmic reticulum] + L-carnitine [cytosol] <=> heptadecenoylcarnitine(8) [cytosol] + L-carnitine [endoplasmic reticulum]. HMR_2815, encoded by SLC22A5.
- 9-heptadecenoyl-CoA + L-carnitine <=> CoA + heptadecenoylcarnitine(8) in the endoplasmic reticulum. HMR_2816 (EC 2.3.1.7), encoded by CRAT.
- L-carnitine [cytosol] + stearoylcarnitine [endoplasmic reticulum] <=> L-carnitine [endoplasmic reticulum] + stearoylcarnitine [cytosol]. HMR 2817, encoded by SLC22A5.
- CoA + stearoylcarnitine <=> L-carnitine + stearoyl-CoA in the endoplasmic reticulum. Carnitine O-Acetyltransferase (EC 2.3.1.7), encoded by CRAT.
- L-carnitine [cytosol] + octadecenoylcarnitine(5) [endoplasmic reticulum] <=> L-carnitine [endoplasmic reticulum] + octadecenoylcarnitine(5) [cytosol]. HMR 2821, encoded by SLC22A5.
- (13Z)-octadecenoyl-CoA + L-carnitine <=> CoA + octadecenoylcarnitine(5) in the endoplasmic reticulum. HMR_2822 (EC 2.3.1.7), encoded by CRAT.
- L-carnitine [cytosol] + octadecenoylcarnitine(7) [endoplasmic reticulum] <=> L-carnitine [endoplasmic reticulum] + octadecenoylcarnitine(7) [cytosol]. HMR_2823, encoded by SLC22A5.
- CoA + octadecenoylcarnitine(7) <=> cis-vaccenoyl-CoA + L-carnitine in the endoplasmic reticulum. HMR_2824 (EC 2.3.1.7), encoded by CRAT.
- L-carnitine [endoplasmic reticulum] + L-oleoylcarnitine [cytosol] => L-carnitine [cytosol] + L-oleoylcarnitine [endoplasmic reticulum]. HMR_2825, encoded by SLC22A5. PMID 14598172, 18406340, 6361812, 8132483, 1735445, 1988962, 2351134, 2355017, 7892212.
- L-carnitine [cytosol] + octadecenoylcarnitine(11) [endoplasmic reticulum] <=> L-carnitine [endoplasmic reticulum] + octadecenoylcarnitine(11) [cytosol]. HMR_2831, encoded by SLC22A5.
- CoA + L-oleoylcarnitine <=> L-carnitine + oleoyl-CoA in the endoplasmic reticulum. Carnitine O-Acetyltransferase (EC 2.3.1.7), encoded by CRAT. PMID 1735445, 1988962, 2355017, 6361812, 7892212.
- (9E)-octadecenoylcarnitine [cytosol] + L-carnitine [endoplasmic reticulum] => (9E)-octadecenoylcarnitine [endoplasmic reticulum] + L-carnitine [cytosol]. HMR_2829, encoded by SLC22A5.
- (9E)-octadecenoylcarnitine + CoA => (9E)-octadecenoyl-CoA + L-carnitine in the endoplasmic reticulum. HMR_2830 (EC 2.3.1.7), encoded by CRAT.
- (7Z)-octadecenoyl-CoA + L-carnitine <=> CoA + octadecenoylcarnitine(11) in the endoplasmic reticulum. HMR_2832 (EC 2.3.1.7), encoded by CRAT.
- (6Z,9Z)-octadecadienoylcarnitine [cytosol] + L-carnitine [endoplasmic reticulum] => (6Z,9Z)-octadecadienoylcarnitine [endoplasmic reticulum] + L-carnitine [cytosol]. HMR_2833, encoded by SLC22A5.
- (6Z,9Z)-octadecadienoylcarnitine + CoA => (6Z,9Z)-octadecadienoyl-CoA + L-carnitine in the endoplasmic reticulum. HMR_2834 (EC 2.3.1.7), encoded by CRAT.
- L-carnitine [cytosol] + nonadecanoylcarnitine [endoplasmic reticulum] <=> L-carnitine [endoplasmic reticulum] + nonadecanoylcarnitine [cytosol]. HMR_2835, encoded by SLC22A5.
- CoA + nonadecanoylcarnitine <=> L-carnitine + nonadecanoyl-CoA in the endoplasmic reticulum. HMR_2836 (EC 2.3.1.7), encoded by CRAT.
- eicosanoylcarnitine [endoplasmic reticulum] + L-carnitine [cytosol] <=> eicosanoylcarnitine [cytosol] + L-carnitine [endoplasmic reticulum]. HMR_2837, encoded by SLC22A5.
- CoA + eicosanoylcarnitine <=> eicosanoyl-CoA + L-carnitine in the endoplasmic reticulum. HMR_2838 (EC 2.3.1.7), encoded by CRAT.
- eicosenoylcarnitine(9) [endoplasmic reticulum] + L-carnitine [cytosol] <=> eicosenoylcarnitine(9) [cytosol] + L-carnitine [endoplasmic reticulum]. HMR_2839, encoded by SLC22A5.
- (11Z)-eicosenoyl-CoA + L-carnitine <=> CoA + eicosenoylcarnitine(9) in the endoplasmic reticulum. HMR_2840 (EC 2.3.1.7), encoded by CRAT.
- eicosenoylcarnitine(11) [endoplasmic reticulum] + L-carnitine [cytosol] <=> eicosenoylcarnitine(11) [cytosol] + L-carnitine [endoplasmic reticulum]. HMR_2841, encoded by SLC22A5.
- 9-eicosenoyl-CoA + L-carnitine <=> CoA + eicosenoylcarnitine(11) in the endoplasmic reticulum. HMR_2842 (EC 2.3.1.7), encoded by CRAT.
- eicosenoylcarnitine(7) [endoplasmic reticulum] + L-carnitine [cytosol] <=> eicosenoylcarnitine(7) [cytosol] + L-carnitine [endoplasmic reticulum]. HMR_2843, encoded by SLC22A5.
- (13Z)-eicosenoyl-CoA + L-carnitine <=> CoA + eicosenoylcarnitine(7) in the endoplasmic reticulum. HMR_2844 (EC 2.3.1.7), encoded by CRAT.
- (8Z,11Z)-eicosadienoylcarnitine [cytosol] + L-carnitine [endoplasmic reticulum] <=> (8Z,11Z)-eicosadienoylcarnitine [endoplasmic reticulum] + L-carnitine [cytosol]. HMR_2845, encoded by SLC22A5.
- (8Z,11Z)-eicosadienoyl-CoA + L-carnitine <=> (8Z,11Z)-eicosadienoylcarnitine + CoA in the endoplasmic reticulum. HMR_2846 (EC 2.3.1.7), encoded by CRAT.
- (5Z,8Z,11Z)-eicosatrienoylcarnitine [cytosol] + L-carnitine [endoplasmic reticulum] <=> (5Z,8Z,11Z)-eicosatrienoylcarnitine [endoplasmic reticulum] + L-carnitine [cytosol]. HMR_2847, encoded by SLC22A5.
- (5Z,8Z,11Z)-eicosatrienoyl-CoA + L-carnitine <=> (5Z,8Z,11Z)-eicosatrienoylcarnitine + CoA in the endoplasmic reticulum. HMR_2848 (EC 2.3.1.7), encoded by CRAT.
- heneicosanoylcarnitine [endoplasmic reticulum] + L-carnitine [cytosol] <=> heneicosanoylcarnitine [cytosol] + L-carnitine [endoplasmic reticulum]. HMR_2849, encoded by SLC22A5.
- CoA + heneicosanoylcarnitine <=> heneicosanoyl-CoA + L-carnitine in the endoplasmic reticulum. HMR_2850 (EC 2.3.1.7), encoded by CRAT.
- docosanoylcarnitine [endoplasmic reticulum] + L-carnitine [cytosol] <=> docosanoylcarnitine [cytosol] + L-carnitine [endoplasmic reticulum]. HMR 2851, encoded by SLC22A5.
- CoA + docosanoylcarnitine <=> docosanoyl-CoA + L-carnitine in the endoplasmic reticulum. Carnitine O-Acetyltransferase (EC 2.3.1.7), encoded by CRAT.
- docosenoylcarnitine [endoplasmic reticulum] + L-carnitine [cytosol] <=> docosenoylcarnitine [cytosol] + L-carnitine [endoplasmic reticulum]. HMR_2853, encoded by SLC22A5.
- (13Z)-docosenoyl-CoA + L-carnitine <=> CoA + docosenoylcarnitine in the endoplasmic reticulum. HMR_2854 (EC 2.3.1.7), encoded by CRAT.
- docosenoylcarnitine(11) [endoplasmic reticulum] + L-carnitine [cytosol] <=> docosenoylcarnitine(11) [cytosol] + L-carnitine [endoplasmic reticulum]. HMR_2855, encoded by SLC22A5.
- (11Z)-docosenoyl-CoA + L-carnitine <=> CoA + docosenoylcarnitine(11) in the endoplasmic reticulum. HMR_2856 (EC 2.3.1.7), encoded by CRAT.
- L-carnitine [cytosol] + octadecatrienoylcarnitine [endoplasmic reticulum] <=> L-carnitine [endoplasmic reticulum] + octadecatrienoylcarnitine [cytosol]. HMR 2857, encoded by SLC22A5.
- CoA + octadecatrienoylcarnitine <=> L-carnitine + linolenoyl-CoA in the endoplasmic reticulum. Carnitine O-Acetyltransferase (EC 2.3.1.7), encoded by CRAT.
- (6Z,9Z,12Z,15Z)-octadecatetraenoylcarnitine [cytosol] + L-carnitine [endoplasmic reticulum] <=> (6Z,9Z,12Z,15Z)-octadecatetraenoylcarnitine [endoplasmic reticulum] + L-carnitine [cytosol]. HMR 2861, encoded by SLC22A5.
- (6Z,9Z,12Z,15Z)-octadecatetraenoyl-CoA + L-carnitine <=> (6Z,9Z,12Z,15Z)-octadecatetraenoylcarnitine + CoA in the endoplasmic reticulum. Carnitine O-Acetyltransferase (EC 2.3.1.7), encoded by CRAT.
- (8Z,11Z,14Z,17Z)-eicosatetraenoylcarnitine [cytosol] + L-carnitine [endoplasmic reticulum] <=> (8Z,11Z,14Z,17Z)-eicosatetraenoylcarnitine [endoplasmic reticulum] + L-carnitine [cytosol]. HMR_2863, encoded by SLC22A5.
- (8Z,11Z,14Z,17Z)-eicosatetraenoyl-CoA + L-carnitine <=> (8Z,11Z,14Z,17Z)-eicosatetraenoylcarnitine + CoA in the endoplasmic reticulum. HMR_2864 (EC 2.3.1.7), encoded by CRAT.
- (5Z,8Z,11Z,14Z,17Z)-eicosapentaenoylcarnitine [cytosol] + L-carnitine [endoplasmic reticulum] <=> (5Z,8Z,11Z,14Z,17Z)-eicosapentaenoylcarnitine [endoplasmic reticulum] + L-carnitine [cytosol]. HMR 2865, encoded by SLC22A5.
- (5Z,8Z,11Z,14Z,17Z)-eicosapentaenoyl-CoA + L-carnitine <=> (5Z,8Z,11Z,14Z,17Z)-eicosapentaenoylcarnitine + CoA in the endoplasmic reticulum. Carnitine O-Acetyltransferase (EC 2.3.1.7), encoded by CRAT.
- (7Z,10Z,13Z,16Z,19Z)-docosapentaenoylcarnitine [cytosol] + L-carnitine [endoplasmic reticulum] <=> (7Z,10Z,13Z,16Z,19Z)-docosapentaenoylcarnitine [endoplasmic reticulum] + L-carnitine [cytosol]. HMR_2867, encoded by SLC22A5.
- (7Z,10Z,13Z,16Z,19Z)-docosapentaenoyl-CoA + L-carnitine <=> (7Z,10Z,13Z,16Z,19Z)-docosapentaenoylcarnitine + CoA in the endoplasmic reticulum. HMR_2868 (EC 2.3.1.7), encoded by CRAT.
- docosahexaenoylcarnitine [endoplasmic reticulum] + L-carnitine [cytosol] <=> docosahexaenoylcarnitine [cytosol] + L-carnitine [endoplasmic reticulum]. HMR_2869, encoded by SLC22A5.
- (4Z,7Z,10Z,13Z,16Z,19Z)-docosahexaenoyl-CoA + L-carnitine <=> CoA + docosahexaenoylcarnitine in the endoplasmic reticulum. HMR_2870 (EC 2.3.1.7), encoded by CRAT.
- (11Z,14Z,17Z)-eicosatrienoylcarnitine [cytosol] + L-carnitine [endoplasmic reticulum] <=> (11Z,14Z,17Z)-eicosatrienoylcarnitine [endoplasmic reticulum] + L-carnitine [cytosol]. HMR_2871, encoded by SLC22A5.
- (11Z,14Z,17Z)-eicosatrienoyl-CoA + L-carnitine <=> (11Z,14Z,17Z)-eicosatrienoylcarnitine + CoA in the endoplasmic reticulum. HMR_2872 (EC 2.3.1.7), encoded by CRAT.
- 13,16,19-docosatrienoylcarnitine [cytosol] + L-carnitine [endoplasmic reticulum] <=> 13,16,19-docosatrienoylcarnitine [endoplasmic reticulum] + L-carnitine [cytosol]. HMR_2873, encoded by SLC22A5.
- 13,16,19-docosatrienoyl-CoA + L-carnitine <=> 13,16,19-docosatrienoylcarnitine + CoA in the endoplasmic reticulum. HMR_2874 (EC 2.3.1.7), encoded by CRAT.
- 10,13,16,19-docosatetraenoylcarnitine [cytosol] + L-carnitine [endoplasmic reticulum] <=> 10,13,16,19-docosatetraenoylcarnitine [endoplasmic reticulum] + L-carnitine [cytosol]. HMR_2875, encoded by SLC22A5.
- 10,13,16,19-docosatetraenoyl-CoA + L-carnitine <=> 10,13,16,19-docosatetraenoylcarnitine + CoA in the endoplasmic reticulum. HMR_2876 (EC 2.3.1.7), encoded by CRAT.
- 12,15,18,21-tetracosatetraenoylcarnitine [cytosol] + L-carnitine [endoplasmic reticulum] <=> 12,15,18,21-tetracosatetraenoylcarnitine [endoplasmic reticulum] + L-carnitine [cytosol]. HMR_2878, encoded by SLC22A5.
- 12,15,18,21-tetracosatetraenoyl-CoA + L-carnitine <=> 12,15,18,21-tetracosatetraenoylcarnitine + CoA in the endoplasmic reticulum. HMR_2879 (EC 2.3.1.7), encoded by CRAT.
- L-carnitine [cytosol] + linoleic-carnitine [endoplasmic reticulum] <=> L-carnitine [endoplasmic reticulum] + linoleic-carnitine [cytosol]. HMR_2880, encoded by SLC22A5.
- CoA + linoleic-carnitine <=> L-carnitine + linoleoyl-CoA in the endoplasmic reticulum. HMR_2882 (EC 2.3.1.7), encoded by CRAT.
- gamma-linolenoylcarnitine [endoplasmic reticulum] + L-carnitine [cytosol] <=> gamma-linolenoylcarnitine [cytosol] + L-carnitine [endoplasmic reticulum]. HMR 2884, encoded by SLC22A5.
- CoA + gamma-linolenoylcarnitine <=> gamma-linolenoyl-CoA + L-carnitine in the endoplasmic reticulum. Carnitine O-Acetyltransferase (EC 2.3.1.7), encoded by CRAT.
- eicosatrienoylcarnitine [endoplasmic reticulum] + L-carnitine [cytosol] <=> eicosatrienoylcarnitine [cytosol] + L-carnitine [endoplasmic reticulum]. HMR 2888, encoded by SLC22A5.
- CoA + eicosatrienoylcarnitine <=> dihomo-gamma-linolenoyl-CoA + L-carnitine in the endoplasmic reticulum. Carnitine O-Acetyltransferase (EC 2.3.1.7), encoded by CRAT.
- arachidonyl-carnitine [endoplasmic reticulum] + L-carnitine [cytosol] <=> arachidonyl-carnitine [cytosol] + L-carnitine [endoplasmic reticulum]. HMR_2892, encoded by SLC22A5.
- arachidonyl-carnitine + CoA <=> arachidonyl-CoA + L-carnitine in the endoplasmic reticulum. HMR_2894 (EC 2.3.1.7), encoded by CRAT.
- L-carnitine [cytosol] + ocosatetraenoylcarnitine [endoplasmic reticulum] <=> L-carnitine [endoplasmic reticulum] + ocosatetraenoylcarnitine [cytosol]. HMR_2896, encoded by SLC22A5.
- (7Z,10Z,13Z,16Z)-docosatetraenoyl-CoA + L-carnitine <=> CoA + ocosatetraenoylcarnitine in the endoplasmic reticulum. HMR_2897 (EC 2.3.1.7), encoded by CRAT.
- (4Z,7Z,10Z,13Z,16Z)-docosapentaenoylcarnitine [cytosol] + L-carnitine [endoplasmic reticulum] <=> (4Z,7Z,10Z,13Z,16Z)-docosapentaenoylcarnitine [endoplasmic reticulum] + L-carnitine [cytosol]. HMR_2898, encoded by SLC22A5.
- (4Z,7Z,10Z,13Z,16Z)-docosapentaenoyl-CoA + L-carnitine <=> (4Z,7Z,10Z,13Z,16Z)-docosapentaenoylcarnitine + CoA in the endoplasmic reticulum. HMR_2899 (EC 2.3.1.7), encoded by CRAT.
- eicosadienoylcarnitine [endoplasmic reticulum] + L-carnitine [cytosol] <=> eicosadienoylcarnitine [cytosol] + L-carnitine [endoplasmic reticulum]. HMR_2900, encoded by SLC22A5.
- (11Z,14Z)-eicosadienoyl-CoA + L-carnitine <=> CoA + eicosadienoylcarnitine in the endoplasmic reticulum. HMR_2901 (EC 2.3.1.7), encoded by CRAT.
- (13Z,16Z)-docosadienoylcarnitine [cytosol] + L-carnitine [endoplasmic reticulum] <=> (13Z,16Z)-docosadienoylcarnitine [endoplasmic reticulum] + L-carnitine [cytosol]. HMR_2902, encoded by SLC22A5.
- (13Z,16Z)-docosadienoyl-CoA + L-carnitine <=> (13Z,16Z)-docosadienoylcarnitine + CoA + H+ in the endoplasmic reticulum. HMR_2903 (EC 2.3.1.7), encoded by CRAT.
- 10,13,16-docosatrienoylcarnitine [cytosol] + L-carnitine [endoplasmic reticulum] <=> 10,13,16-docosatrienoylcarnitine [endoplasmic reticulum] + L-carnitine [cytosol]. HMR_2904, encoded by SLC22A5.
- 10,13,16-docosatrienoyl-CoA + L-carnitine <=> 10,13,16-docosatrienoylcarnitine + CoA in the endoplasmic reticulum. HMR_2905 (EC 2.3.1.7), encoded by CRAT.
- CoA + tricosanoylcarnitine <=> L-carnitine + tricosanoyl-CoA in the cytosol. HMR_2906 (EC 2.3.1.21), encoded by CPT1A or CPT1C or CPT1B.
- L-carnitine [cytosol] + tricosanoylcarnitine [endoplasmic reticulum] <=> L-carnitine [endoplasmic reticulum] + tricosanoylcarnitine [cytosol]. HMR_2907, encoded by SLC22A5.
- CoA + tricosanoylcarnitine <=> L-carnitine + tricosanoyl-CoA in the endoplasmic reticulum. HMR_2908 (EC 2.3.1.7), encoded by CRAT.
- L-carnitine [cytosol] + tetracosanoylcarnitine [endoplasmic reticulum] <=> L-carnitine [endoplasmic reticulum] + tetracosanoylcarnitine [cytosol]. HMR_2910, encoded by SLC22A5.
- CoA + tetracosanoylcarnitine <=> L-carnitine + tetracosanoyl-CoA in the endoplasmic reticulum. HMR_2911 (EC 2.3.1.7), encoded by CRAT.
- (15Z)-tetracosenoylcarnitine [cytosol] + L-carnitine [endoplasmic reticulum] <=> (15Z)-tetracosenoylcarnitine [endoplasmic reticulum] + L-carnitine [cytosol]. HMR_2913, encoded by SLC22A5.
- (15Z)-tetracosenoyl-CoA + L-carnitine <=> (15Z)-tetracosenoylcarnitine + CoA in the endoplasmic reticulum. HMR_2914 (EC 2.3.1.7), encoded by CRAT.
- CoA + tetracosanoylcarnitine <=> L-carnitine + tetracosanoyl-CoA in the cytosol. HMR_2909 (EC 2.3.1.21), encoded by CPT1A or CPT1C or CPT1B.
- (15Z)-tetracosenoyl-CoA + L-carnitine <=> (15Z)-tetracosenoylcarnitine + CoA in the cytosol. HMR_2912 (EC 2.3.1.21), encoded by CPT1A or CPT1C or CPT1B.
- CoA + hexacosanoylcarnitine <=> hexacosanoyl-CoA + L-carnitine in the cytosol. HMR_2915 (EC 2.3.1.21), encoded by CPT1A or CPT1C or CPT1B.
- hexacosanoylcarnitine [endoplasmic reticulum] + L-carnitine [cytosol] <=> hexacosanoylcarnitine [cytosol] + L-carnitine [endoplasmic reticulum]. HMR_2916, encoded by SLC22A5.
- CoA + hexacosanoylcarnitine <=> hexacosanoyl-CoA + L-carnitine in the endoplasmic reticulum. HMR_2917 (EC 2.3.1.7), encoded by CRAT.
- hexacosenoylcarnitine [endoplasmic reticulum] + L-carnitine [cytosol] <=> hexacosenoylcarnitine [cytosol] + L-carnitine [endoplasmic reticulum]. HMR_2919, encoded by SLC22A5.
- CoA + hexacosenoylcarnitine <=> hexacosenoyl-CoA + L-carnitine in the cytosol. HMR_2918 (EC 2.3.1.21), encoded by CPT1A or CPT1C or CPT1B.
- (9Z,12Z,15Z,18Z,21Z)-tetracosapentaenoyl-CoA + L-carnitine <=> (9Z,12Z,15Z,18Z,21Z)-tetracosapentaenoylcarnitine + CoA in the cytosol. HMR_2921 (EC 2.3.1.21), encoded by CPT1A or CPT1C or CPT1B.
- (9Z,12Z,15Z,18Z,21Z)-tetracosapentaenoylcarnitine [cytosol] + L-carnitine [endoplasmic reticulum] <=> (9Z,12Z,15Z,18Z,21Z)-tetracosapentaenoylcarnitine [endoplasmic reticulum] + L-carnitine [cytosol]. HMR_2922, encoded by SLC22A5.
- (9Z,12Z,15Z,18Z,21Z)-tetracosapentaenoyl-CoA + L-carnitine <=> (9Z,12Z,15Z,18Z,21Z)-tetracosapentaenoylcarnitine + CoA in the endoplasmic reticulum. HMR_2923 (EC 2.3.1.7), encoded by CRAT.
- (9Z,12Z,15Z,18Z)-tetracosatetraenoyl-CoA + L-carnitine <=> (9Z,12Z,15Z,18Z)-tetracosatetraenoylcarnitine + CoA in the cytosol. HMR_2924 (EC 2.3.1.21), encoded by CPT1A or CPT1C or CPT1B.
- (9Z,12Z,15Z,18Z)-tetracosatetraenoylcarnitine [cytosol] + L-carnitine [endoplasmic reticulum] <=> (9Z,12Z,15Z,18Z)-tetracosatetraenoylcarnitine [endoplasmic reticulum] + L-carnitine [cytosol]. HMR_2925, encoded by SLC22A5.
- (9Z,12Z,15Z,18Z)-tetracosatetraenoyl-CoA + L-carnitine <=> (9Z,12Z,15Z,18Z)-tetracosatetraenoylcarnitine + CoA in the endoplasmic reticulum. HMR_2926 (EC 2.3.1.7), encoded by CRAT.
- (6Z,9Z,12Z,15Z,18Z)-tetracosapentaenoyl-CoA + L-carnitine <=> (6Z,9Z,12Z,15Z,18Z)-tetracosapentaenoylcarnitine + CoA in the cytosol. HMR_2927 (EC 2.3.1.21), encoded by CPT1A or CPT1C or CPT1B.
- (6Z,9Z,12Z,15Z,18Z)-tetracosapentaenoylcarnitine [cytosol] + L-carnitine [endoplasmic reticulum] <=> (6Z,9Z,12Z,15Z,18Z)-tetracosapentaenoylcarnitine [endoplasmic reticulum] + L-carnitine [cytosol]. HMR_2928, encoded by SLC22A5.
- (6Z,9Z,12Z,15Z,18Z)-tetracosapentaenoyl-CoA + L-carnitine <=> (6Z,9Z,12Z,15Z,18Z)-tetracosapentaenoylcarnitine + CoA in the endoplasmic reticulum. HMR_2929 (EC 2.3.1.7), encoded by CRAT.
- (6Z,9Z,12Z,15Z,18Z,21Z)-tetracosahexaenoyl-CoA + L-carnitine <=> (6Z,9Z,12Z,15Z,18Z,21Z)-tetracosahexaenoylcarnitine + CoA in the cytosol. HMR_2930 (EC 2.3.1.21), encoded by CPT1A or CPT1C or CPT1B.
- (6Z,9Z,12Z,15Z,18Z,21Z)-tetracosahexaenoylcarnitine [cytosol] + L-carnitine [endoplasmic reticulum] <=> (6Z,9Z,12Z,15Z,18Z,21Z)-tetracosahexaenoylcarnitine [endoplasmic reticulum] + L-carnitine [cytosol]. HMR_2931, encoded by SLC22A5.
- (6Z,9Z,12Z,15Z,18Z,21Z)-tetracosahexaenoyl-CoA + L-carnitine <=> (6Z,9Z,12Z,15Z,18Z,21Z)-tetracosahexaenoylcarnitine + CoA in the endoplasmic reticulum. HMR_2932 (EC 2.3.1.7), encoded by CRAT.
- CoA + hexacosenoylcarnitine <=> hexacosenoyl-CoA + L-carnitine in the endoplasmic reticulum. HMR_2920 (EC 2.3.1.7), encoded by CRAT.